A KEGG organism pathway
Organism: Corynebacterium pseudotuberculosis Cp162 (Prokaryotes > Bacteria > Actinomycetota > Corynebacterium)
Derived from the reference map by orthology, which does not show that the pathway is active here.

## Reaction sequence 1
(1) UDP => dUDP. dUDP + Thioredoxin disulfide + H2O <=> Thioredoxin + UDP (R02018, EC 1.17.4.1). Catalysed by ribonucleoside-diphosphate reductase alpha chain: nrdE (CP162_08630); ribonucleoside-diphosphate reductase beta chain: nrdF (CP162_08620), nrdF (CP162_08940).
(2) dUDP <=> dUTP. ATP + dUDP <=> ADP + dUTP (R02331, EC 2.7.4.6). Catalysed by nucleoside-diphosphate kinase: CP162_08105.
(3) dUTP => dUMP. dUTP + H2O <=> dUMP + Diphosphate (R02100, EC 3.6.1.23). Catalysed by dUTP diphosphatase: CP162_05050.
(4) dUMP => dTMP. dUMP + 5,10-Methylenetetrahydrofolate <=> Dihydrofolate + dTMP (R02101, EC 2.1.1.45). Catalysed by thymidylate synthase: CP162_03210. Alternatively: 5,10-Methylenetetrahydrofolate + dUMP + NADPH + H+ <=> Tetrahydrofolate + dTMP + NADP+ (R06613, EC 2.1.1.148). Catalysed by thymidylate synthase (FAD): CP162_04735.
(5) dTMP => dTDP. ATP + dTMP <=> ADP + dTDP (R02094, EC 2.7.4.9). Catalysed by dTMP kinase: CP162_02780.
(6) dTDP <=> dTTP. ATP + dTDP <=> ADP + dTTP (R02093, EC 2.7.4.6). Catalysed by nucleoside-diphosphate kinase: CP162_08105.

## Reaction sequence 2
(1) ADP => dADP. dADP + Thioredoxin disulfide + H2O <=> Thioredoxin + ADP (R02017, EC 1.17.4.1). Catalysed by ribonucleoside-diphosphate reductase alpha chain: nrdE; ribonucleoside-diphosphate reductase beta chain: nrdF.
(2) dADP => dATP. ATP + dADP <=> ADP + dATP (R01137, EC 2.7.4.6). Catalysed by nucleoside-diphosphate kinase: CP162_08105.
(3) New starting compound: GDP => dGDP. dGDP + Thioredoxin disulfide + H2O <=> GDP + Thioredoxin (R02019, EC 1.17.4.1). Catalysed by ribonucleoside-diphosphate reductase alpha chain: nrdE; ribonucleoside-diphosphate reductase beta chain: nrdF.
(4) dGDP => dGTP. ATP + dGDP <=> ADP + dGTP (R01857, EC 2.7.4.6). Catalysed by nucleoside-diphosphate kinase: CP162_08105.
(5) New starting compound: CDP => dCDP. dCDP + Thioredoxin disulfide + H2O <=> Thioredoxin + CDP (R02024, EC 1.17.4.1). Catalysed by ribonucleoside-diphosphate reductase alpha chain: nrdE; ribonucleoside-diphosphate reductase beta chain: nrdF.
(6) dCDP <=> dCTP. ATP + dCDP <=> ADP + dCTP (R02326, EC 2.7.4.6). Catalysed by nucleoside-diphosphate kinase: CP162_08105.
(7) New starting compound: UDP => dUDP. Reaction R02018 (nrdE, nrdF), as in step 1 of reaction sequence 1.
(8) dUDP <=> dUTP. Reaction R02331 (CP162_08105), as in step 2 of reaction sequence 1.

## Reaction sequence 3
(1) L-Glutamine => Carbamoyl phosphate. 2 ATP + L-Glutamine + HCO3- + H2O <=> 2 ADP + Orthophosphate + L-Glutamate + Carbamoyl phosphate (R00575, EC 6.3.5.5). Catalysed by carbamoyl-phosphate synthase large subunit: carB (CP162_05435); carbamoyl-phosphate synthase small subunit: carA (CP162_05430).
(2) Carbamoyl phosphate => N-Carbamoyl-L-aspartate. Carbamoyl phosphate + L-Aspartate <=> Orthophosphate + N-Carbamoyl-L-aspartate (R01397, EC 2.1.3.2). Catalysed by aspartate carbamoyltransferase catalytic subunit: CP162_05420.
(3) N-Carbamoyl-L-aspartate <=> (S)-Dihydroorotate. (S)-Dihydroorotate + H2O <=> N-Carbamoyl-L-aspartate (R01993, EC 3.5.2.3). Catalysed by dihydroorotase: CP162_05425.
(4) (S)-Dihydroorotate <=> Orotate. (S)-Dihydroorotate + Quinone <=> Orotate + Hydroquinone (R01868, EC 1.3.5.2). Catalysed by dihydroorotate dehydrogenase: CP162_05810.
(5) Orotate + 5-Phospho-alpha-D-ribose 1-diphosphate <=> Orotidine 5'-phosphate. Orotidine 5'-phosphate + Diphosphate <=> Orotate + 5-Phospho-alpha-D-ribose 1-diphosphate (R01870, EC 2.4.2.10). Catalysed by orotate phosphoribosyltransferase: CP162_09640.
(6) Orotidine 5'-phosphate => UMP. Orotidine 5'-phosphate <=> UMP + CO2 (R00965, EC 4.1.1.23). Catalysed by orotidine-5'-phosphate decarboxylase: pyrF (CP162_05440).

## Reaction sequence 4 (genes listed for only part of it)
(1) UMP <=> UDP. ATP + UMP <=> ADP + UDP (R00158, EC 2.7.4.22). Catalysed by uridylate kinase: CP162_04520.
(2) UDP <=> UTP. ATP + UDP <=> ADP + UTP (R00156, EC 2.7.4.6). Catalysed by nucleoside-diphosphate kinase: CP162_08105.
(3) UTP => CTP. Reaction R00571 or R00573. No gene is listed for this step.
(4) CTP <=> CDP. ATP + CDP <=> ADP + CTP (R00570, EC 2.7.4.6). Catalysed by nucleoside-diphosphate kinase: CP162_08105.

## Further reactions
* Uracil => UMP. UMP + Diphosphate <=> Uracil + 5-Phospho-alpha-D-ribose 1-diphosphate (R00966, EC 2.4.2.9). Catalysed by uracil phosphoribosyltransferase: CP162_02565; pyrimidine operon attenuation protein / uracil phosphoribosyltransferase: pyrR (CP162_05415).
* UMP => Uridine. UMP + H2O <=> Uridine + Orthophosphate (R00963, EC 3.1.3.5). Catalysed by 5'-nucleotidase: CP162_07675.
* Uridine => Uracil. Uridine + H2O <=> Uracil + D-Ribose (R01080, EC 3.2.2.3). Catalysed by inosine/uridine nucleosidase: CP162_09190.
* dUMP => dUDP. ATP + dUMP <=> ADP + dUDP (R02098, EC 2.7.4.9). Catalysed by dTMP kinase: CP162_02780.
* dUMP => Deoxyuridine. dUMP + H2O <=> Deoxyuridine + Orthophosphate (R02102, EC 3.1.3.5). Catalysed by 5'-nucleotidase: CP162_07675.
* Deoxyuridine <=> Uracil. Deoxyuridine + Orthophosphate <=> Uracil + 2-Deoxy-D-ribose 1-phosphate (R02484, EC 2.4.2.4). Catalysed by thymidine phosphorylase: CP162_10275.
* dTMP => Thymidine. dTMP + H2O <=> Thymidine + Orthophosphate (R01569, EC 3.1.3.5). Catalysed by 5'-nucleotidase: CP162_07675.
* Thymidine <=> Thymine + 2-Deoxy-D-ribose 1-phosphate. Thymidine + Orthophosphate <=> Thymine + 2-Deoxy-D-ribose 1-phosphate (R01570, EC 2.4.2.4). Catalysed by thymidine phosphorylase: CP162_10275.
* dTTP => dTMP. dTTP + H2O <=> dTMP + Diphosphate (R11323, EC 3.6.1.-). Catalysed by nucleoside triphosphate pyrophosphatase: CP162_02630.
* UTP => UMP. UTP + H2O <=> UMP + Diphosphate (R00662, EC 3.6.1.-). Catalysed by nucleoside triphosphate pyrophosphatase: CP162_02630.
* UTP => dUTP. UTP + Formate <=> dUTP + CO2 + H2O (R11635, EC 1.1.98.6). Catalysed by ribonucleoside-triphosphate reductase (formate): CP162_01800.
* CTP => CMP. CTP + H2O <=> CMP + Diphosphate (R00515, EC 3.6.1.-). Catalysed by nucleoside triphosphate pyrophosphatase: CP162_02630.
* CMP => Cytidine. CMP + H2O <=> Cytidine + Orthophosphate (R00511, EC 3.1.3.5). Catalysed by 5'-nucleotidase: CP162_07675.
* CMP <=> CDP. ATP + CMP <=> ADP + CDP (R00512, EC 2.7.4.25). Catalysed by CMP/dCMP kinase: CP162_06180.
* dCMP => Deoxycytidine. dCMP + H2O <=> Deoxycytidine + Orthophosphate (R01664, EC 3.1.3.5). Catalysed by 5'-nucleotidase: CP162_07675.
* dCMP <=> dCDP. ATP + dCMP <=> ADP + dCDP (R01665, EC 2.7.4.25). Catalysed by CMP/dCMP kinase: CP162_06180.
* 2'-Deoxy-5-hydroxymethylcytidine-5'-diphosphate => 2'-Deoxy-5-hydroxymethylcytidine-5'-triphosphate. 2'-Deoxy-5-hydroxymethylcytidine-5'-diphosphate + ATP <=> 2'-Deoxy-5-hydroxymethylcytidine-5'-triphosphate + ADP (R00139, EC 2.7.4.6). Catalysed by nucleoside-diphosphate kinase: CP162_08105.
* Deoxycytidine => Deoxyuridine. Deoxycytidine + H2O <=> Deoxyuridine + Ammonia (R02485, EC 3.5.4.5). Catalysed by cytidine deaminase: CP162_10270.
* dCTP => dUTP. dCTP + H2O <=> dUTP + Ammonia (R02325, EC 3.5.4.13). Catalysed by dCTP deaminase: CP162_09970.
* Cytidine => Uridine. Cytidine + H2O <=> Uridine + Ammonia (R01878, EC 3.5.4.5). Catalysed by cytidine deaminase: CP162_10270.
* CTP => dCTP. CTP + Formate <=> dCTP + CO2 + H2O (R11636, EC 1.1.98.6). Catalysed by ribonucleoside-triphosphate reductase (formate): CP162_01800.

## Compounds on the reference map, across all species
UDP; DNA; RNA; CMP; CTP; L-Glutamine; UTP; Urea; beta-Alanine; UMP; Uracil; CDP; 5-Phospho-alpha-D-ribose 1-diphosphate; Carbamoyl phosphate; Thymine; Thymidine; 3-Oxopropanoate; dCMP; Orotate; Uridine; (S)-Dihydroorotate; dTDP; dTMP; dUMP; Cytosine; Malonate; 5,6-Dihydrouracil; N-Carbamoyl-L-aspartate; dCTP; dTTP; dUTP; Cytidine; Deoxyuridine; 2-Deoxy-D-ribose 1-phosphate; dCDP; Barbiturate; Deoxycytidine; 3',5'-Cyclic CMP; 3-Hydroxypropanoate; Orotidine 5'-phosphate; Pseudouridine 5'-phosphate; (R)-3-Amino-2-methylpropanoate; dUDP; 3'-UMP; Carbamate; Pseudouridine; Methylmalonate; 2',3'-Cyclic CMP; 2',3'-Cyclic UMP; 5-Methylcytosine; 3-Ureidopropionate; 5-Hydroxymethyldeoxycytidylate; 5-Methylbarbiturate; 3'-CMP; P1,P4-Bis(5'-uridyl) tetraphosphate; 2'-Deoxy-5-hydroxymethylcytidine-5'-diphosphate; 2'-Deoxy-5-hydroxymethylcytidine-5'-triphosphate; 3-Oxo-3-ureidopropanoate; (Z)-3-Ureidoacrylate peracid; (Z)-3-Peroxyaminoacrylate; Aminoacrylate; Ureidoacrylate; 3-Oxo-3-ureidoisobutyrate; (R)-5,6-Dihydrothymine; (R)-3-Ureidoisobutyrate; 3',5'-Cyclic UMP

The pathway described above: Pyrimidine metabolism - Corynebacterium pseudotuberculosis Cp162
KEGG pathway cou00240
Class: Metabolism > Nucleotide metabolism

## Modules complete in this genome
* Deoxyribonucleotide biosynthesis, ADP/GDP/CDP/UDP => dATP/dGTP/dCTP/dUTP (M00053)
* Pyrimidine deoxyribonucleotide biosynthesis, UDP => dTTP (M00938)

## Related pathways
* Pentose phosphate pathway; Arginine biosynthesis; Alanine, aspartate and glutamate metabolism; Valine, leucine and isoleucine degradation
